One subsystem of KBase model GCF_001483865.1, a genome-scale metabolic model of Roseateles depolymerans: 5 reactions and 11 genes.
The model file names no subsystems; reactions are grouped by the subsystem or pathway that their identifiers have in BiGG, VMH, KEGG or MetaCyc, so a group may be only a fragment of its pathway.

- ATP + Glycine + gamma-Glutamylcysteine → ADP + Phosphate + GSH + H+ in the cytosol. gamma-L-Glutamyl-L-cysteine:glycine ligase (ADP-forming) (EC 6.3.2.3), encoded by RD2015_RS01970.
- H2O2 + 2 GSH → 2 H2O + Oxidized glutathione in the cytosol. Glutathione:hydrogen-peroxide oxidoreductase (EC 1.11.1.9), encoded by RD2015_RS01265 and RD2015_RS22790.
- H2O + GSH ⇌ L-Glutamate + Cys-Gly in the cytosol. glutathione gamma-glutamylaminopeptidase (EC 2.3.2.2, 3.4.19.13), encoded by RD2015_RS19865 and RD2015_RS12755.
- ATP + L-Glutamate + L-Cysteine → ADP + Phosphate + H+ + gamma-Glutamylcysteine in the cytosol. L-Glutamate:L-cysteine gamma-ligase (ADP-forming) (EC 6.3.2.2), encoded by RD2015_RS04315.
- H2O + Cys-Gly ⇌ Glycine + L-Cysteine in the cytosol. L-cysteinylglycine dipeptidase (EC 3.4.11.1, 3.4.11.2, 3.4.11.23), encoded by (RD2015_RS10485 and RD2015_RS02550) or RD2015_RS11280 or RD2015_RS17855 or RD2015_RS24050 or RD2015_RS17855.

Subsystem: Glutathione metabolism